Cardiolipin Biosynthesis CL(18:4(6Z,9Z,12Z,15Z)/18:2(9Z,12Z)/18:4(6Z,9Z,12Z,15Z)/20:3(11Z,14Z,17Z)) (SMP0660502)

Organism: Rattus norvegicus
Category: Metabolite Pathway / Metabolic

Description
Cardiolipin (CL) is an important component of the inner mitochondrial membrane where it constitutes about 20% of the total lipid composition. It is essential for the optimal function of numerous enzymes that are involved in mitochondrial energy metabolism (Wikipedia). Cardiolipin biosynthesis occurs mainly in the mitochondria, but there also exists an alternative synthesis route for CDP-diacylglycerol that takes place in the endoplasmic reticulum. This second route may supplement this pathway. All membrane-localized enzymes are coloured dark green in the image. First, dihydroxyacetone phosphate (or glycerone phosphate) from glycolysis is used by the cytosolic enzyme glycerol-3-phosphate dehydrogenase [NAD(+)] to synthesize sn-glycerol 3-phosphate. Second, the mitochondrial outer membrane enzyme glycerol-3-phosphate acyltransferase esterifies an acyl-group to the sn-1 position of sn-glycerol 3-phosphate to form 1-acyl-sn-glycerol 3-phosphate (lysophosphatidic acid or LPA). Third, the enzyme 1-acyl-sn-glycerol-3-phosphate acyltransferase converts LPA into phosphatidic acid (PA or 1,2-diacyl-sn-glycerol 3-phosphate) by esterifying an acyl-group to the sn-2 position of the glycerol backbone. PA is then transferred to the inner mitochondrial membrane to continue cardiolipin synthesis. Fourth, magnesium-dependent phosphatidate cytidylyltransferase catalyzes the conversion of PA into CDP-diacylglycerol. Fifth, CDP-diacylglycerol--glycerol-3-phosphate 3-phosphatidyltransferase synthesizes phosphatidylglycerophosphate (PGP). Sixth, phosphatidylglycerophosphatase and protein-tyrosine phosphatase dephosphorylates PGP to form phosphatidylglycerol (PG). Last, cardiolipin synthase catalyzes the synthesis of cardiolipin by transferring a phosphatidyl group from a second CDP-diacylglycerol to PG. It requires a divalent metal cation cofactor.

References
PMID 15057822, PMID 22673903, PMID 15489334, PMID 15632090